Transport, Outer Membrane Porin in Kocuria rhizophila DC2201 DC2201 NBRC 103217
Subsystem of EMBL GEMs Kocuria rhizophila DC2201 DC2201 NBRC 103217, a genome-scale metabolic model of Kocuria rhizophila DC2201 DC2201 NBRC 103217. It holds 44 reactions.
The model file names no subsystems; reactions are grouped by the subsystem or pathway that their identifiers have in BiGG, VMH, KEGG or MetaCyc, so a group may be only a fragment of its pathway.

- L-alanine-D-glutamate-meso-2,6-diaminoheptanedioate-D-alanine [extracellular space] ⇌ L-alanine-D-glutamate-meso-2,6-diaminoheptanedioate-D-alanine [periplasm]. LalaDgluMdapDala (pentapeptide) transport via diffusion (extracellular to periplasm), no gene assigned.
- 5-Dehydro-D-gluconate [extracellular space] ⇌ 5-Dehydro-D-gluconate [periplasm]. 5-Dehydro-D-gluconate transport via diffusion (extracellular to periplasm), no gene assigned.
- Acetoacetate [extracellular space] ⇌ Acetoacetate [periplasm]. Acetoacetate transport via diffusion (extracellular to periplasm), no gene assigned.
- L-Alanine [extracellular space] ⇌ L-Alanine [periplasm]. L-alanine transport via diffusion (extracellular to periplasm), no gene assigned.
- N-Acetyl-D-glucosamine(anhydrous)N-Acetylmuramic acid [extracellular space] ⇌ N-Acetyl-D-glucosamine(anhydrous)N-Acetylmuramic acid [periplasm]. GlcNAc-anhMurNAc transport via diffusion (extracellular to periplasm), no gene assigned.
- L-Arabinose [extracellular space] ⇌ L-Arabinose [periplasm]. L-arabinose transport via diffusion (extracellular to periplasm), no gene assigned.
- L-Arginine [extracellular space] ⇌ L-Arginine [periplasm]. L-arginine transport via diffusion (extracellular to periplasm), no gene assigned.
- L-Asparagine [extracellular space] ⇌ L-Asparagine [periplasm]. L-asparagine transport via diffusion (extracellular to periplasm), no gene assigned.
- Arsenite [extracellular space] ⇌ Arsenite [periplasm]. Arsenite transport via diffusion (extracellular to periplasm), no gene assigned.
- L-Aspartate [extracellular space] ⇌ L-Aspartate [periplasm]. L-aspartate transport via diffusion (extracellular to periplasm), no gene assigned.
- Beta-Alanine [extracellular space] ⇌ Beta-Alanine [periplasm]. Beta-alanine transport via diffusion (extracellular to periplasm), no gene assigned.
- Cadmium [extracellular space] ⇌ Cadmium [periplasm]. Cadmium (Cd+2) transport via diffusion (extracellular to periplasm), no gene assigned.
- Choline [extracellular space] ⇌ Choline [periplasm]. Choline transport via diffusion (extracellular to periplasm), no gene assigned.
- Citrate [extracellular space] ⇌ Citrate [periplasm]. Citrate transport via diffusion (extracellular to periplasm), no gene assigned.
- L-Carnitine [extracellular space] ⇌ L-Carnitine [periplasm]. L-carnitine transport via diffusion (extracellular to periplasm), no gene assigned.
- Decanoate (n-C10:0) [extracellular space] ⇌ Decanoate (n-C10:0) [periplasm]. Decanoate transport via diffusion (extracellular to periplasm), no gene assigned.
- D-Lactate [extracellular space] ⇌ D-Lactate [periplasm]. D-lactate transport via diffusion (extracellular to periplasm), no gene assigned.
- D-Serine [extracellular space] ⇌ D-Serine [periplasm]. D-serine transport via diffusion (extracellular to periplasm), no gene assigned.
- Fe2+ [extracellular space] ⇌ Fe2+ [periplasm]. Iron (II) transport via diffusion (extracellular to periplasm), no gene assigned.
- Fe3+ [extracellular space] ⇌ Fe3+ [periplasm]. Iron (III) transport via diffusion (extracellular to periplasm), no gene assigned.
- D-Fructose [extracellular space] ⇌ D-Fructose [periplasm]. D-fructose transport via diffusion (extracellular to periplasm), no gene assigned.
- D-Gluconate [extracellular space] ⇌ D-Gluconate [periplasm]. D-gluconate transport via diffusion (extracellular to periplasm), no gene assigned.
- D-Glucose [extracellular space] ⇌ D-Glucose [periplasm]. Glucose transport via diffusion (extracellular to periplasm), no gene assigned.
- Glycine betaine [extracellular space] ⇌ Glycine betaine [periplasm]. Glycine betaine transport via diffusion (extracellular to periplasm), no gene assigned.
- Glycine [extracellular space] ⇌ Glycine [periplasm]. Glycine transport via diffusion (extracellular to periplasm), no gene assigned.
- Reduced glutathione [extracellular space] ⇌ Reduced glutathione [periplasm]. Glutathione transport via diffusion (extracellular to periplasm), no gene assigned.
- H2O [extracellular space] ⇌ H2O [periplasm]. H2O transport via diffusion (extracellular to periplasm), spontaneous (no gene).
- Hexanoate (n-C6:0) [extracellular space] ⇌ Hexanoate (n-C6:0) [periplasm]. Hexanoate transport via diffusion (extracellular to periplasm), no gene assigned.
- Isocitrate [extracellular space] ⇌ Isocitrate [periplasm]. Citrate transport via diffusion extracellular to periplasm, no gene assigned.
- L-Lactate [extracellular space] ⇌ L-Lactate [periplasm]. L-lactate transport via diffusion (extracellular to periplasm), no gene assigned.
- Magnesium [extracellular space] ⇌ Magnesium [periplasm]. Magnesium (Mg+2) transport via diffusion (extracellular to periplasm), no gene assigned.
- Ammonium [extracellular space] ⇌ Ammonium [periplasm]. Ammonia transport via diffusion (extracellular to periplasm), spontaneous (no gene).
- Nickel [extracellular space] ⇌ Nickel [periplasm]. Nickel transport via diffusion (extracellular to periplasm), no gene assigned.
- Nitrite [extracellular space] ⇌ Nitrite [periplasm]. Nitrite transport via diffusion (extracellular to periplasm), no gene assigned.
- Nitric oxide [extracellular space] ⇌ Nitric oxide [periplasm]. Nitric oxide transport via diffusion (extracellular to periplasm), no gene assigned.
- Octanoate (n-C8:0) [extracellular space] ⇌ Octanoate (n-C8:0) [periplasm]. Octanoate transport via diffusion (extracellular to periplasm), no gene assigned.
- Phenylacetaldehyde [extracellular space] ⇌ Phenylacetaldehyde [periplasm]. Phenethylacetaldehyde transport via diffusion (extracellular to periplasm), no gene assigned.
- Putrescine [extracellular space] ⇌ Putrescine [periplasm]. Putrescine transport via diffusion (extracellular to periplasm), no gene assigned.
- L-Serine [extracellular space] ⇌ L-Serine [periplasm]. L-serine transport via diffusion (extracellular to periplasm), no gene assigned.
- Shikimate [extracellular space] ⇌ Shikimate [periplasm]. Shikimate transport via diffusion (extracellular to periplasm), no gene assigned.
- Succinate [extracellular space] ⇌ Succinate [periplasm]. Succinate transport via diffusion (extracellular to periplasm), no gene assigned.
- L-tartrate [extracellular space] ⇌ L-tartrate [periplasm]. Tartrate transport via diffusion (extracellular to periplasm), no gene assigned.
- L-Threonine [extracellular space] ⇌ L-Threonine [periplasm]. L-threonine transport via diffusion (extracellular to periplasm), no gene assigned.
- Uracil [extracellular space] ⇌ Uracil [periplasm]. Uracil transport via diffusion (extracellular to periplasm), no gene assigned.